Lysine biosynthesis in Halobacteriovorax marinus SJ
Subsystem of KBase model GCF_000210915.2, a genome-scale metabolic model of Halobacteriovorax marinus SJ. It holds 9 reactions and 7 genes.
The model file names no subsystems; reactions are grouped by the subsystem or pathway that their identifiers have in BiGG, VMH, KEGG or MetaCyc, so a group may be only a fragment of its pathway.

1. LL-2,6-Diaminoheptanedioate 2-epimerase, EC 5.1.1.7
   LL-2,6-Diaminopimelate ⇌ meso-2,6-Diaminopimelate  (cytosol)
   Genes: BMS_RS14740
   KEGG R02735

2. UDP-N-acetylmuramoyl-L-alanyl-D-glutamate:(L)-meso-2,6-diaminoheptanedioate gamma-ligase (ADP-forming), EC 6.3.2.13
   ATP + meso-2,6-Diaminopimelate + UDP-N-acetylmuramoyl-L-alanyl-D-glutamate → ADP + Phosphate + H+ + UDP-N-acetylmuramoyl-L-alanyl-D-gamma-glutamyl-meso-2-6-diaminopimelate  (cytosol)
   Genes: BMS_RS00320
   KEGG R02788

3. UDP-N-acetylmuramoyl-L-alanyl-D-glutamyl-meso-2,6-diaminoheptanedioate:D-alanyl-D-alanine ligase(ADP-forming), EC 6.3.2.10, 6.3.2.15
   ATP + Ala-Ala + UDP-N-acetylmuramoyl-L-alanyl-D-gamma-glutamyl-meso-2-6-diaminopimelate → ADP + Phosphate + H+ + UDP-N-acetylmuramoyl-L-alanyl-D-glutamyl-6-carboxy-L-lysyl-D-alanyl- D-alanine  (cytosol)
   KEGG R04617

4. meso-2,6-diaminoheptanedioate carboxy-lyase (L-lysine-forming), EC 4.1.1.20
   H+ + meso-2,6-Diaminopimelate → CO2 + L-Lysine  (cytosol)
   Genes: BMS_RS10360
   KEGG R00451

5. N6-(L-1,3-Dicarboxypropyl)-L-lysine:NAD+ oxidoreductase (L-lysine-forming), EC 1.5.1.7
   H2O + NAD + Saccharopine ⇌ NADH + 2-Oxoglutarate + L-Lysine + H+  (cytosol)
   Genes: BMS_RS05020 and BMS_RS14410
   KEGG R00715

6. N-Succinyl-L-2,6-diaminoheptanedioate:2-oxoglutarate amino-transferase, EC 2.6.1.17
   2-Oxoglutarate + N-Succinyl-L-2,6-diaminopimelate ⇌ L-Glutamate + N-Succinyl-L-2-amino-6-oxopimelate  (cytosol)
   Genes: BMS_RS16085
   KEGG R04475

7. Succinyl-CoA:2,3,4,5-tetrahydropyridine-2,6-dicarboxylate N-succinyltransferase, EC 2.3.1.117
   CoA + N-Succinyl-L-2-amino-6-oxopimelate → H2O + Succinyl-CoA + tetrahydrodipicolinate  (cytosol)
   Genes: BMS_RS08265
   KEGG R04365

8. rxn03012, EC 3.5.99.-
   L-2-Amino-6-oxopimelate → H2O + H+ + tetrahydrodipicolinate  (cytosol)
   KEGG R04336

9. 2,3,4,5-Tetrahydrodipicolinate:NADP+ oxidoreductase, EC 1.3.1.26
   NADPH + H+ + Dihydrodipicolinate → NADP + tetrahydrodipicolinate  (cytosol)
   KEGG R04199